Histidine metabolism in Bacillus persicus B48 IBRC M 10115 DSM 25386 CECT 8001
Subsystem of EMBL GEMs Bacillus persicus B48 IBRC M 10115 DSM 25386 CECT 8001, a genome-scale metabolic model of Bacillus persicus B48 IBRC M 10115 DSM 25386 CECT 8001. It holds 10 reactions and 13 genes.
The model file names no subsystems; reactions are grouped by the subsystem or pathway that their identifiers have in BiGG, VMH, KEGG or MetaCyc, so a group may be only a fragment of its pathway.

1. Histidinol-phosphatase, EC 3.1.3.15
   H2O + L-Histidinol phosphate -> L-Histidinol + Phosphate  (cytosol)
   Genes: WP_090741631.1 or WP_090746348.1

2. Histidinol dehydrogenase, EC 1.1.1.23
   H2O + L-Histidinol + 2 Nicotinamide adenine dinucleotide -> 3 H+ + L-Histidine + 2 Nicotinamide adenine dinucleotide - reduced  (cytosol)
   Genes: WP_090743267.1

3. Histidase r, EC 4.3.1.3
   L-Histidine -> Ammonium + Urocanate  (cytosol)
   Genes: WP_090740245.1

4. Urocanase, EC 4.2.1.49
   H2O + Urocanate -> 4-Imidazolone-5-propanoate  (cytosol)
   Genes: WP_090740247.1

5. Imidazolonepropionase, EC 3.5.2.7
   H2O + 4-Imidazolone-5-propanoate -> H+ + N-Formimidoyl-L-glutamate  (cytosol)
   Genes: WP_090740249.1 or WP_090742530.1

6. Formimidoylglutamase, EC 3.5.3.8
   H+ + H2O + N-Formimidoyl-L-glutamate -> L-Glutamate + Formamide  (cytosol)
   Genes: WP_090748245.1

7. 1-(5-phosphoribosyl)-5-[(5-phosphoribosylamino)methylideneamino)imidazole-4-carboxamide isomerase, EC 5.3.1.16
   1-(5-Phosphoribosyl)-5-[(5-phosphoribosylamino)methylideneamino]imidazole-4-carboxamide <-> 5-[(5-phospho-1-deoxyribulos-1-ylamino)methylideneamino]-1-(5-phosphoribosyl)imidazole-4-carboxamide  (cytosol)
   Genes: WP_090743258.1

8. Phosphoribosylpyrophosphate synthetase, EC 2.7.6.1
   ATP + Alpha-D-Ribose 5-phosphate <-> AMP + H+ + 5-Phospho-alpha-D-ribose 1-diphosphate  (cytosol)
   Genes: WP_090740905.1 or WP_090750003.1

9. ATP phosphoribosyltransferase, EC 2.4.2.17
   ATP + 5-Phospho-alpha-D-ribose 1-diphosphate -> Diphosphate + 1-(5-Phosphoribosyl)-ATP  (cytosol)
   Genes: WP_090743269.1

10. Phosphoribosyl-ATP pyrophosphatase, EC 3.6.1.31
   H2O + 1-(5-Phosphoribosyl)-ATP -> H+ + Diphosphate + 1-(5-Phosphoribosyl)-AMP  (cytosol)
   Genes: WP_090743254.1

Genes: WP_090743269.1, WP_090748245.1, WP_090740245.1, WP_090743267.1, WP_090741631.1, WP_090746348.1, WP_090740249.1, WP_090742530.1, WP_090743254.1, WP_090743258.1, WP_090740905.1, WP_090750003.1, WP_090740247.1